Fatty acid oxidation in Escherichia coli KTE182
Subsystem of AGORA2 Escherichia coli KTE182, a genome-scale metabolic model of Escherichia coli KTE182, version 2.01. It holds 22 reactions and 25 genes.

1. acetyl-CoA C-acyltransferase (butanoyl-CoA) (r), EC 2.3.1.16
   Acetyl-CoA + Butanoyl-CoA ⇌ 3-Oxohexanoyl-CoA + CoA  (cytosol)
   Genes: (WP_001539258.1 or WP_001540252.1 or A13A_RS07620 or A13A_RS25240) or (A13A_RS07620 or WP_001539142.1 or WP_000656011.1 or A13A_RS25240 or A13A_RS08420 or A13A_RS05230)

2. acetyl-CoA C-acyltransferase (hexanoyl-CoA) (r), EC 2.3.1.16
   Acetyl-CoA + Hexanoyl-CoA (n-C6:0CoA) ⇌ 3-Oxooctanoyl-CoA + CoA  (cytosol)
   Genes: A13A_RS25240 or A13A_RS07620 or WP_001540252.1 or WP_001539258.1

3. acetyl-CoA C-acyltransferase (octanoyl-CoA) (r), EC 2.3.1.16
   Acetyl-CoA + Octanoyl-CoA (n-C8:0CoA) ⇌ 3-Oxodecanoyl-CoA + CoA  (cytosol)
   Genes: A13A_RS07620 or A13A_RS25240 or WP_001539258.1 or WP_001540252.1

4. acetyl-CoA C-acyltransferase (decanoyl-CoA) (r), EC 2.3.1.16
   Acetyl-CoA + Decanoyl-CoA (n-C10:0CoA) ⇌ 3-Oxododecanoyl-CoA + CoA  (cytosol)
   Genes: A13A_RS25240 or A13A_RS07620 or WP_001540252.1 or WP_001539258.1

5. acetyl-CoA C-acyltransferase (dodecanoyl-CoA) (r), EC 2.3.1.16
   Acetyl-CoA + Dodecanoyl-CoA (n-C12:0CoA) ⇌ 3-Oxotetradecanoyl-CoA + CoA  (cytosol)
   Genes: A13A_RS07620 or A13A_RS25240 or WP_001539258.1 or WP_001540252.1

6. acetyl-CoA C-acyltransferase (tetradecanoyl-CoA) (r), EC 2.3.1.16
   Acetyl-CoA + Tetradecanoyl-CoA (n-C14:0CoA) ⇌ 3-oxopalmitoyl-CoA(4-) + CoA  (cytosol)
   Genes: A13A_RS07620 or A13A_RS25240 or WP_001539258.1 or WP_001540252.1

7. O-Acylcarnitine acylhydrolase
   H2O + O-Acylcarnitine ⇌ R total + L-Carnitine + H+  (cytosol)
   Genes: A13A_RS16440 or WP_000815435.1

8. crotonobetainyl-CoA: carnitine CoA transferase, EC 2.8.3.21
   L-Carnitine + crotonobetainyl-CoA ⇌ L-Carnitinyl-CoA + crotonobetaine  (cytosol)
   Genes: A13A_RS20960

9. Butyrobetainyl-CoA conversion to crotonobetainyl-CoA
   gamma-butyrobetainyl-CoA + NAD+ ⇌ crotonobetainyl-CoA + H+ + NADH  (cytosol)

10. Acylcoa Hydrolase, Cis, Cis-11, 14-Eicosadienoyl Coenzyme A
   cis,cis-11,14-eicosadienoyl-CoA + H2O → CoA + Cis,Cis-11,14-Eicosadienoic Acid + H+  (cytosol)
   Genes: A13A_RS09080 or A13A_RS18215

11. (13Z,16Z)-Docosadi-13,16-enoyl-CoA hydrolase
   (13Z,16Z)-Docosadi-13,16-enoyl-CoA + H2O ⇌ CoA + 13,16-Docosadienoic acid + 2 H+  (cytosol)
   Genes: A13A_RS09080 or A13A_RS18215

12. fatty-acyl-ACP hydrolase, EC 3.1.2.21
   H2O + Octanoyl-ACP (n-C8:0ACP) → acyl carrier protein + H+ + octanoate (n-C8:0)  (cytosol)
   Genes: A13A_RS09080 or A13A_RS18215

13. Acetyl Coenzyme A Acp Transacylase, EC 2.3.1.38
   acyl carrier protein + Acetyl-CoA ⇌ Acetyl-ACP + CoA  (cytosol)
   Genes: A13A_RS14945 and A13A_RS14965

14. fatty-acyl-ACP hydrolase
   Decanoyl-ACP (n-C10:0ACP) + H2O ⇌ acyl carrier protein + caprate + H+  (cytosol)
   Genes: A13A_RS18215 or A13A_RS09080

15. Malonyl Coenzyme A-Acp Transacylase, EC 2.3.1.85
   acyl carrier protein + Malonyl-CoA ⇌ CoA + Malonyl-[acyl-carrier protein]  (cytosol)
   Genes: A13A_RS10040 or A13A_RS14960 or WP_000191380.1

16. (3S)-3-Hydroxyacyl-CoA:NAD+ oxidoreductase
   (S)-3-Hydroxyacyl-CoA + NAD+ ⇌ 3-Oxoacyl-CoA + H+ + NADH  (cytosol)
   Genes: A13A_RS07625 or A13A_RS25235

17. (S)-3-Hydroxybutanoyl-CoA:NADP+ oxidoreductase
   3-Hydroxybutanoyl-CoA + NADP+ ⇌ Acetoacetyl-CoA + 2 H+ + NADPH  (cytosol)
   Genes: WP_000982270.1

18. Palmitoyl Coenzyme A Hydrolase, EC 3.1.2.2
   clupanodonyl CoA + H2O → clupanodonic acid + CoA + H+  (cytosol)
   Genes: A13A_RS18215 or A13A_RS09080

19. Palmitoyl Coenzyme A Hydrolase, EC 3.1.2.2
   11Z,14Z,17Z-Eicosatrienoyl Coenzyme A + H2O → 11,14,17-Eicosatrienoic acid + CoA + H+  (cytosol)
   Genes: A13A_RS09080 or A13A_RS18215

20. Palmitoyl Coenzyme A Hydrolase, EC 3.1.2.2
   adrenyl coenzyme A + H2O → adrenic acid + CoA + H+  (cytosol)
   Genes: A13A_RS18215 or A13A_RS09080

21. Palmitoyl-CoA:retinol O-acyltransferase
   O2 + Palmitoyl-CoA (n-C16:0CoA) + All-trans-Retinol → Retinyl Palmitate + CoA + H2O  (cytosol)
   Genes: WP_000086709.1 or WP_000584519.1 or A13A_RS08075

22. (5-Glutamyl)-Peptide:Amino-Acid 5-Glutamyltransferase Arachidonic Acid Metabolism, EC 3.4.19.14
   H2O + leukotriene C4(2-) ⇌ L-glutamate + Leukotriene D4  (cytosol)
   Genes: WP_000513805.1

Genes: WP_001539258.1, WP_001540252.1, A13A_RS07620, A13A_RS25240, WP_001539142.1, WP_000656011.1, A13A_RS08420, A13A_RS05230, A13A_RS16440, WP_000815435.1, A13A_RS14945, A13A_RS14965, A13A_RS09080, A13A_RS18215, A13A_RS20960, A13A_RS07625, A13A_RS25235, WP_000982270.1, A13A_RS10040, A13A_RS14960, WP_000191380.1, WP_000086709.1, WP_000584519.1, A13A_RS08075, WP_000513805.1